Microbial metabolism in diverse environments - Electrophorus electricus (electric eel) (part 1 of 2)
KEGG pathway eee01120
Organism: Electrophorus electricus (electric eel) (Eukaryotes > Animals > Fishes > Gymnotiformes)
Genes are placed on KEGG's reference pathway by orthology. The organism may not use every step.
Class: Pathway map

## Pentose phosphate pathway (Pentose phosphate cycle) (module M00004, complete in this genome)
1) beta-D-Glucose 6-phosphate <=> D-Glucono-1,5-lactone 6-phosphate. beta-D-Glucose 6-phosphate + NADP+ <=> D-Glucono-1,5-lactone 6-phosphate + NADPH + H+ (R02736, EC 1.1.1.363, 1.1.1.49). Catalysed by glucose-6-phosphate 1-dehydrogenase: g6pd (113583111). Alternatively: beta-D-Glucose 6-phosphate + NAD+ <=> D-Glucono-1,5-lactone 6-phosphate + NADH + H+ (R10907, EC 1.1.1.363). Catalysed by glucose-6-phosphate 1-dehydrogenase: g6pd.
2) D-Glucono-1,5-lactone 6-phosphate <=> 6-Phospho-D-gluconate. D-Glucono-1,5-lactone 6-phosphate + H2O <=> 6-Phospho-D-gluconate (R02035, EC 3.1.1.31). Catalysed by 6-phosphogluconolactonase: pgls (113581844).
3) 6-Phospho-D-gluconate <=> D-Ribulose 5-phosphate. 6-Phospho-D-gluconate + NADP+ <=> D-Ribulose 5-phosphate + CO2 + NADPH + H+ (R01528, EC 1.1.1.44). Catalysed by 6-phosphogluconate dehydrogenase: pgd (113581279). Alternatively: 6-Phospho-D-gluconate + NAD+ <=> D-Ribulose 5-phosphate + CO2 + NADH + H+ (R10221, EC 1.1.1.343). Catalysed by 6-phosphogluconate dehydrogenase: pgd.
4) D-Ribulose 5-phosphate <=> D-Xylulose 5-phosphate (R01529, EC 5.1.3.1). Catalysed by ribulose-phosphate 3-epimerase: rpe (113588137).
5) From the product of step 3: D-Ribulose 5-phosphate <=> D-Ribose 5-phosphate. D-Ribose 5-phosphate <=> D-Ribulose 5-phosphate (R01056, EC 5.3.1.6). Catalysed by ribose 5-phosphate isomerase A: rpia (113579281).
6) D-Ribose 5-phosphate + D-Xylulose 5-phosphate <=> Sedoheptulose 7-phosphate + D-Glyceraldehyde 3-phosphate. Sedoheptulose 7-phosphate + D-Glyceraldehyde 3-phosphate <=> D-Ribose 5-phosphate + D-Xylulose 5-phosphate (R01641, EC 2.2.1.1). Catalysed by transketolase: tktb (113569987).
7) Sedoheptulose 7-phosphate + D-Glyceraldehyde 3-phosphate <=> D-Erythrose 4-phosphate + D-Fructose 6-phosphate (R08575, EC 2.2.1.2). Catalysed by transaldolase: taldo1 (113570803).
8) D-Erythrose 4-phosphate + D-Xylulose 5-phosphate <=> D-Fructose 6-phosphate + D-Glyceraldehyde 3-phosphate. D-Fructose 6-phosphate + D-Glyceraldehyde 3-phosphate <=> D-Erythrose 4-phosphate + D-Xylulose 5-phosphate (R01067, EC 2.2.1.1). Catalysed by transketolase: tktb.
9) D-Fructose 6-phosphate <=> alpha-D-Glucose 6-phosphate. alpha-D-Glucose 6-phosphate <=> D-Fructose 6-phosphate (R13199, EC 5.3.1.9). Catalysed by glucose-6-phosphate isomerase: gpia (113573159), gpib (113584164).
10) alpha-D-Glucose 6-phosphate <=> beta-D-Glucose 6-phosphate (R02739, EC 5.3.1.9). Catalysed by glucose-6-phosphate isomerase: gpia, gpib.

## Reductive pentose phosphate cycle (Calvin cycle) (module M00165, partly present)
1) CO2 + D-Ribulose 1,5-bisphosphate <=> 3-Phospho-D-glycerate. Reaction R00024. No gene is listed for this step.
2) 3-Phospho-D-glycerate <=> 3-Phospho-D-glyceroyl phosphate. ATP + 3-Phospho-D-glycerate <=> ADP + 3-Phospho-D-glyceroyl phosphate (R01512, EC 2.7.2.3). Catalysed by phosphoglycerate kinase: pgk1 (113582591).
3) 3-Phospho-D-glyceroyl phosphate <=> D-Glyceraldehyde 3-phosphate. D-Glyceraldehyde 3-phosphate + Orthophosphate + NAD+ <=> 3-Phospho-D-glyceroyl phosphate + NADH + H+ (R01061, EC 1.2.1.12). Catalysed by glyceraldehyde 3-phosphate dehydrogenase (phosphorylating): gapdh (113575253).
4) D-Glyceraldehyde 3-phosphate <=> Glycerone phosphate (R01015, EC 5.3.1.1). Catalysed by triosephosphate isomerase (TIM): tpi1b (113570639).
5) D-Glyceraldehyde 3-phosphate + Glycerone phosphate <=> D-Fructose 1,6-bisphosphate. D-Fructose 1,6-bisphosphate <=> Glycerone phosphate + D-Glyceraldehyde 3-phosphate (R01068, EC 4.1.2.13). Catalysed by fructose-bisphosphate aldolase, class I: aldob (113572478), aldocb (113582655), aldoca (113586526), aldoab (113587516).
6) D-Fructose 1,6-bisphosphate <=> D-Fructose 6-phosphate. D-Fructose 1,6-bisphosphate + H2O <=> D-Fructose 6-phosphate + Orthophosphate (R00762, EC 3.1.3.11). Catalysed by fructose-1,6-bisphosphatase I: fbp1b (113576050), fbp1a (113589699), fbp2 (113589704).
7) D-Fructose 6-phosphate + D-Glyceraldehyde 3-phosphate <=> D-Erythrose 4-phosphate + D-Xylulose 5-phosphate. Reaction R01067 (tktb), as in step 8 of module M00004.
8) D-Erythrose 4-phosphate + Glycerone phosphate <=> Sedoheptulose 1,7-bisphosphate. Sedoheptulose 1,7-bisphosphate <=> Glycerone phosphate + D-Erythrose 4-phosphate (R01829, EC 4.1.2.13). Catalysed by fructose-bisphosphate aldolase, class I: aldob, aldocb, aldoca, aldoab.
9) From the product of step 7: D-Erythrose 4-phosphate + D-Fructose 6-phosphate <=> Sedoheptulose 7-phosphate + D-Glyceraldehyde 3-phosphate. Reaction R08575 (taldo1), as in step 7 of module M00004.
10) From the product of step 8: Sedoheptulose 1,7-bisphosphate <=> Sedoheptulose 7-phosphate. Reaction R01845. No gene is listed for this step.
11) Sedoheptulose 7-phosphate + D-Glyceraldehyde 3-phosphate <=> D-Ribose 5-phosphate + D-Xylulose 5-phosphate. Reaction R01641 (tktb), as in step 6 of module M00004.
12) D-Ribose 5-phosphate <=> D-Ribulose 5-phosphate. Reaction R01056 (rpia), as in step 5 of module M00004.
13) From the product of step 11: D-Xylulose 5-phosphate <=> D-Ribulose 5-phosphate. Reaction R01529 (rpe), as in step 4 of module M00004.
14) D-Ribulose 5-phosphate <=> D-Ribulose 1,5-bisphosphate. Reaction R01523. No gene is listed for this step.

## Further reactions
  Acetyl-CoA <=> Malonyl-CoA. ATP + Acetyl-CoA + HCO3- <=> ADP + Orthophosphate + Malonyl-CoA (R00742, EC 6.4.1.2). Catalysed by acetyl-CoA carboxylase / biotin carboxylase 2: acacb (113589900); acetyl-CoA carboxylase / biotin carboxylase 1: acaca (113585950).
  3-Hydroxypropionyl-CoA <=> Propenoyl-CoA. 3-Hydroxypropionyl-CoA <=> Propenoyl-CoA + H2O (R03045, EC 4.2.1.17). Catalysed by enoyl-CoA hydratase: echs1 (113582079); enoyl-CoA hydratase / 3-hydroxyacyl-CoA dehydrogenase / 3,2-trans-enoyl-CoA isomerase: ehhadh (113574639); enoyl-CoA hydratase / long-chain 3-hydroxyacyl-CoA dehydrogenase: 113586544, 113586545, hadhaa (113591046).
  Propanoyl-CoA <=> (S)-Methylmalonyl-CoA. ATP + Propanoyl-CoA + HCO3- <=> ADP + Orthophosphate + (S)-Methylmalonyl-CoA (R01859, EC 6.4.1.3). Catalysed by propionyl-CoA carboxylase alpha subunit: pcca (113585033); propionyl-CoA carboxylase beta subunit: pccb (113576466).
  (S)-Methylmalonyl-CoA <=> (R)-Methylmalonyl-CoA. (R)-Methylmalonyl-CoA <=> (S)-Methylmalonyl-CoA (R02765, EC 5.1.99.1). Catalysed by methylmalonyl-CoA/ethylmalonyl-CoA epimerase: mcee (113575748).
  (R)-Methylmalonyl-CoA <=> Succinyl-CoA (R00833, EC 5.4.99.2). Catalysed by methylmalonyl-CoA mutase: mmut (113569416).
  Succinate <=> Fumarate. Quinone + Succinate <=> Hydroquinone + Fumarate (R02164, EC 1.3.5.1). Catalysed by succinate dehydrogenase (ubiquinone) flavoprotein subunit: sdha (113591252); succinate dehydrogenase (ubiquinone) iron-sulfur subunit: sdhb (113582781); succinate dehydrogenase (ubiquinone) cytochrome b560 subunit: sdhc (113588965); succinate dehydrogenase (ubiquinone) membrane anchor subunit: sdhdb (113579602).
  Fumarate <=> (S)-Malate. (S)-Malate <=> Fumarate + H2O (R01082, EC 4.2.1.2). Catalysed by fumarate hydratase, class II: fh (113586114).
  Crotonoyl-CoA <=> (S)-3-Hydroxybutanoyl-CoA. (S)-3-Hydroxybutanoyl-CoA <=> Crotonoyl-CoA + H2O (R03026, EC 4.2.1.17). Catalysed by enoyl-CoA hydratase: echs1; enoyl-CoA hydratase / 3-hydroxyacyl-CoA dehydrogenase / 3,2-trans-enoyl-CoA isomerase: ehhadh; enoyl-CoA hydratase / long-chain 3-hydroxyacyl-CoA dehydrogenase: 113586544, 113586545, hadhaa.
  (S)-3-Hydroxybutanoyl-CoA <=> Acetoacetyl-CoA. (S)-3-Hydroxybutanoyl-CoA + NAD+ <=> Acetoacetyl-CoA + NADH + H+ (R01975, EC 1.1.1.35). Catalysed by 3-hydroxyacyl-CoA dehydrogenase: hadh (113591283); enoyl-CoA hydratase / 3-hydroxyacyl-CoA dehydrogenase / 3,2-trans-enoyl-CoA isomerase: ehhadh.
  Acetoacetyl-CoA <=> Acetyl-CoA. 2 Acetyl-CoA <=> CoA + Acetoacetyl-CoA (R00238, EC 2.3.1.9). Catalysed by acetyl-CoA C-acetyltransferase: acat2 (113570489), acat1 (113580722).
  Pyruvate <=> Oxaloacetate. ATP + Pyruvate + HCO3- <=> ADP + Orthophosphate + Oxaloacetate (R00344, EC 6.4.1.1). Catalysed by pyruvate carboxylase: pcxb (113573494), 113586026.
  Oxaloacetate <=> (S)-Malate. (S)-Malate + NAD+ <=> Oxaloacetate + NADH + H+ (R00342, EC 1.1.1.37). Catalysed by malate dehydrogenase: mdh1aa (113579677), mdh1ab (113582184); malate dehydrogenase: mdh2 (113576348).
  2-Oxoglutarate <=> Isocitrate. Isocitrate + NADP+ <=> 2-Oxoglutarate + CO2 + NADPH + H+ (R00267, EC 1.1.1.42). Catalysed by isocitrate dehydrogenase: idh1 (113567506), idh2 (113573975).
  Isocitrate <=> cis-Aconitate. Isocitrate <=> cis-Aconitate + H2O (R01900, EC 4.2.1.3). Catalysed by aconitate hydratase: aco2 (113574872), aco1 (113577332), 113584853.
  cis-Aconitate <=> Citrate. Citrate <=> cis-Aconitate + H2O (R01325, EC 4.2.1.3). Catalysed by aconitate hydratase: aco2, aco1, 113584853.
  Citrate <=> Acetyl-CoA. ATP + Citrate + CoA <=> ADP + Orthophosphate + Acetyl-CoA + Oxaloacetate (R00352, EC 2.3.3.8). Catalysed by ATP citrate (pro-S)-lyase: aclyb (113581553), acly (113592331).
  (2S)-Ethylmalonyl-CoA <=> (2R)-Ethylmalonyl-CoA (R09979, EC 5.1.99.1). Catalysed by methylmalonyl-CoA/ethylmalonyl-CoA epimerase: mcee.
  Oxaloacetate + Acetyl-CoA <=> Citrate. Citrate + CoA <=> Acetyl-CoA + H2O + Oxaloacetate (R00351, EC 2.3.3.1). Catalysed by citrate synthase: cs (113576419).
  Isocitrate <=> Oxalosuccinate. Isocitrate + NADP+ <=> Oxalosuccinate + NADPH + H+ (R01899, EC 1.1.1.42). Catalysed by isocitrate dehydrogenase: idh1, idh2.
  Oxalosuccinate <=> 2-Oxoglutarate. Oxalosuccinate <=> 2-Oxoglutarate + CO2 (R00268, EC 1.1.1.42). Catalysed by isocitrate dehydrogenase: idh1, idh2.
  2-Oxoglutarate <=> L-Glutamate. L-Glutamate + NADP+ + H2O <=> 2-Oxoglutarate + Ammonia + NADPH + H+ (R00248, EC 1.4.1.3). Catalysed by glutamate dehydrogenase (NAD(P)+): glud1a (113571469), glud1b (113572789).
  Glutaryl-CoA <=> Crotonoyl-CoA. Glutaryl-CoA + Electron-transferring flavoprotein <=> Crotonoyl-CoA + Reduced electron-transferring flavoprotein + CO2 (R02488, EC 1.3.8.6). Catalysed by glutaryl-CoA dehydrogenase: gcdhb (113575174).
  L-2-Aminoadipate <=> 2-Oxoadipate. L-2-Aminoadipate + 2-Oxoglutarate <=> 2-Oxoadipate + L-Glutamate (R01939, EC 2.6.1.39). Catalysed by kynurenine/2-aminoadipate aminotransferase: aadat (113585158).
  Glycine <=> L-Serine. 5,10-Methylenetetrahydrofolate + Glycine + H2O <=> Tetrahydrofolate + L-Serine (R00945, EC 2.1.2.1). Catalysed by glycine hydroxymethyltransferase: shmt2 (113578000), shmt1 (113584955).
  L-Serine <=> Hydroxypyruvate. L-Serine + Glyoxylate <=> Hydroxypyruvate + Glycine (R00588, EC 2.6.1.45). Catalysed by alanine-glyoxylate transaminase / serine-glyoxylate transaminase / serine-pyruvate transaminase: agxta (113575923), agxtb (113587628).
  Hydroxypyruvate <=> D-Glycerate. D-Glycerate + NAD+ <=> Hydroxypyruvate + NADH + H+ (R01388, EC 1.1.1.81). Catalysed by glyoxylate/hydroxypyruvate reductase: grhpra (113582659), grhprb (113586468).
  D-Glycerate <=> 2-Phospho-D-glycerate. D-Glycerate + ATP <=> 2-Phospho-D-glycerate + ADP (R08572, EC 2.7.1.165). Catalysed by glycerate 2-kinase: 113568904, glyctk (113568905).
  2-Phospho-D-glycerate <=> Phosphoenolpyruvate. 2-Phospho-D-glycerate <=> Phosphoenolpyruvate + H2O (R00658, EC 4.2.1.11). Catalysed by enolase 1/2/3: eno3 (113568057), eno2 (113572584), eno1b (113576015), eno1a (113586220), eno3 (113587555).
  5-Carboxy-2-pentenoyl-CoA <=> (3S)-3-Hydroxyadipyl-CoA. 5-Carboxy-2-pentenoyl-CoA + H2O <=> (3S)-3-Hydroxyadipyl-CoA (R06942, EC 4.2.1.17). Catalysed by enoyl-CoA hydratase: echs1; enoyl-CoA hydratase / 3-hydroxyacyl-CoA dehydrogenase / 3,2-trans-enoyl-CoA isomerase: ehhadh; enoyl-CoA hydratase / long-chain 3-hydroxyacyl-CoA dehydrogenase: 113586544, 113586545, hadhaa.
  (3S)-3-Hydroxyadipyl-CoA <=> 3-Oxoadipyl-CoA. (3S)-3-Hydroxyadipyl-CoA + NAD+ <=> 3-Oxoadipyl-CoA + NADH + H+ (R06941, EC 1.1.1.35). Catalysed by 3-hydroxyacyl-CoA dehydrogenase: hadh; enoyl-CoA hydratase / 3-hydroxyacyl-CoA dehydrogenase / 3,2-trans-enoyl-CoA isomerase: ehhadh.
  Oxaloacetate <=> L-Aspartate. L-Aspartate + 2-Oxoglutarate <=> Oxaloacetate + L-Glutamate (R00355, EC 2.6.1.1). Catalysed by aspartate aminotransferase, cytoplasmic: got1l1 (113578765), got1 (113585466); aspartate aminotransferase, mitochondrial: got2a (113573615).
  Pyruvate <=> L-Alanine. L-Alanine + 2-Oxoglutarate <=> Pyruvate + L-Glutamate (R00258, EC 2.6.1.2). Catalysed by alanine transaminase: si:ch211-217a12.1 (113581941), 113588171, gpt2 (113588906), gpt (113591907).
  Acetate <=> Acetyl-CoA. ATP + Acetate + CoA <=> AMP + Diphosphate + Acetyl-CoA (R00235, EC 6.2.1.1). Catalysed by acetyl-CoA synthetase: acss1 (113568014), acss2 (113576359), acss2l (113581947).
  Formate + Tetrahydrofolate <=> 10-Formyltetrahydrofolate. Tetrahydrofolate + Formate + ATP <=> ADP + Orthophosphate + 10-Formyltetrahydrofolate (R00943, EC 6.3.4.3). Catalysed by methylenetetrahydrofolate dehydrogenase (NADP+) / methenyltetrahydrofolate cyclohydrolase / formyltetrahydrofolate synthetase: mthfd1a (113570496), mthfd1b (113579870).
  10-Formyltetrahydrofolate <=> 5,10-Methenyltetrahydrofolate. 5,10-Methenyltetrahydrofolate + H2O <=> 10-Formyltetrahydrofolate + H+ (R01655, EC 3.5.4.9). Catalysed by methylenetetrahydrofolate dehydrogenase (NADP+) / methenyltetrahydrofolate cyclohydrolase / formyltetrahydrofolate synthetase: mthfd1a, mthfd1b.
  5,10-Methenyltetrahydrofolate <=> 5,10-Methylenetetrahydrofolate. 5,10-Methylenetetrahydrofolate + NADP+ <=> 5,10-Methenyltetrahydrofolate + NADPH (R01220, EC 1.5.1.5). Catalysed by methylenetetrahydrofolate dehydrogenase (NADP+) / methenyltetrahydrofolate cyclohydrolase / formyltetrahydrofolate synthetase: mthfd1a, mthfd1b.
  (2R)-3-Sulfolactate <=> 3-Sulfopyruvate. (2R)-3-Sulfolactate + NAD+ <=> 3-Sulfopyruvate + NADH + H+ (R07136, EC 1.1.1.37). Catalysed by malate dehydrogenase: mdh1aa, mdh1ab; malate dehydrogenase: mdh2.
  3-Oxopropanoate <=> Acetyl-CoA. 3-Oxopropanoate + CoA + NAD+ <=> Acetyl-CoA + CO2 + NADH + H+ (R00705, EC 1.2.1.18, 1.2.1.27). Catalysed by malonate-semialdehyde dehydrogenase (acetylating) / methylmalonate-semialdehyde dehydrogenase: aldh6a1 (113587014).
  3-Oxopropanoate <=> Acetyl-CoA. 3-Oxopropanoate + CoA + NADP+ <=> Acetyl-CoA + CO2 + NADPH + H+ (R00706, EC 1.2.1.18). Catalysed by malonate-semialdehyde dehydrogenase (acetylating) / methylmalonate-semialdehyde dehydrogenase: aldh6a1.
  Glycerone <=> Glycerone phosphate. ATP + Glycerone <=> ADP + Glycerone phosphate (R01011, EC 2.7.1.29). Catalysed by triose/dihydroxyacetone kinase / FAD-AMP lyase (cyclizing): tkfc (113573484).
  D-Fructose 6-phosphate <=> D-Fructose 1,6-bisphosphate. ATP + D-Fructose 6-phosphate <=> ADP + D-Fructose 1,6-bisphosphate (R00756, EC 2.7.1.11). Catalysed by 6-phosphofructokinase 1: pfkmb (113575979), pfkla (113577922), pfkpa (113583594), pfkma (113584441), pfklb (113589689), pfkpb (113591526).
  (S)-Malate <=> Pyruvate + CO2. (S)-Malate + NADP+ <=> Pyruvate + CO2 + NADPH + H+ (R00216, EC 1.1.1.40). Catalysed by malate dehydrogenase (oxaloacetate-decarboxylating)(NADP+): me3 (113574327), me1 (113578968).
  Sulfate <=> Adenylyl sulfate. ATP + Sulfate <=> Diphosphate + Adenylyl sulfate (R00529, EC 2.7.7.4). Catalysed by 3'-phosphoadenosine 5'-phosphosulfate synthase: papss2b (113579483), papss2a (113590400), papss1 (113591980).
  Adenylyl sulfate <=> 3'-Phosphoadenylyl sulfate. ATP + Adenylyl sulfate <=> ADP + 3'-Phosphoadenylyl sulfate (R00509, EC 2.7.1.25). Catalysed by 3'-phosphoadenosine 5'-phosphosulfate synthase: papss2b, papss2a, papss1.
  Acetaldehyde <=> Acetate. Acetaldehyde + NAD+ + H2O <=> Acetate + NADH + H+ (R00710, EC 1.2.1.3). Catalysed by aldehyde dehydrogenase (NAD+): 113569715, aldh3a2a (113569716), aldh16a1 (113580269), aldh3a2b (113583152), aldh2 (113589456); aldehyde dehydrogenase family 9 member A1: aldh9a1b (113570097), aldh9a1a.1 (113581120); aldehyde dehydrogenase family 7 member A1: aldh7a1 (113589019).
  Acetaldehyde <=> Acetate. Acetaldehyde + NADP+ + H2O <=> Acetate + NADPH + H+ (R00711, EC 1.2.1.5). Catalysed by aldehyde dehydrogenase (NAD(P)+): aldh3b1 (113574356).
  Ethylene oxide <=> Ethylene glycol. Ethylene oxide + H2O <=> Ethylene glycol (R05842, EC 3.3.2.10). Catalysed by soluble epoxide hydrolase / lipid-phosphate phosphatase: ephx2 (113572683).
  Glycolate <=> Glyoxylate. Glycolate + NADP+ <=> Glyoxylate + NADPH + H+ (R00465, EC 1.1.1.79). Catalysed by glyoxylate/hydroxypyruvate reductase: grhpra, grhprb.
  Glycolate <=> Glyoxylate. Glycolate + Oxygen <=> Glyoxylate + Hydrogen peroxide (R00475, EC 1.1.3.15). Catalysed by (S)-2-hydroxy-acid oxidase: hao1 (113572674), hao2 (113587745).
  Succinate <=> Succinyl-CoA. ITP + Succinate + CoA <=> IDP + Orthophosphate + Succinyl-CoA (R00727, EC 6.2.1.4). Catalysed by succinyl-CoA synthetase alpha subunit: suclg1 (113584737); succinyl-CoA synthetase beta subunit: suclg2 (113580749), sucla2 (113587720).
  Fumarate + Acetoacetate <=> 4-Fumarylacetoacetate. Acetoacetate + Fumarate <=> 4-Fumarylacetoacetate + H2O (R01364, EC 3.7.1.2). Catalysed by fumarylacetoacetase: fah (113573948).
  Pyruvate <=> Phosphoenolpyruvate. ATP + Pyruvate <=> ADP + Phosphoenolpyruvate (R00200, EC 2.7.1.40). Catalysed by pyruvate kinase: pkma (113576074), pkmb (113582571).
  Pyruvate <=> Acetyl-CoA. Pyruvate + CoA + NAD+ <=> Acetyl-CoA + CO2 + NADH + H+ (R00209, EC 1.2.1.104). Catalysed by pyruvate dehydrogenase E1 component subunit alpha: pdha1a (113570187); pyruvate dehydrogenase E1 component subunit beta: pdhb (113580601); dihydrolipoyl dehydrogenase: dld (113584051); pyruvate dehydrogenase E2 component (dihydrolipoyllysine-residue acetyltransferase): dlat (113573786).
  Succinate semialdehyde <=> Succinate. Succinate semialdehyde + NAD+ + H2O <=> Succinate + NADH + H+ (R00713, EC 1.2.1.24). Catalysed by succinate-semialdehyde dehydrogenase: aldh5a1 (113572513).
  Oxaloacetate <=> Phosphoenolpyruvate. GTP + Oxaloacetate <=> GDP + Phosphoenolpyruvate + CO2 (R00431, EC 4.1.1.32). Catalysed by phosphoenolpyruvate carboxykinase (GTP): pck2 (113574583), pck1 (113577844).
  Oxaloacetate <=> Phosphoenolpyruvate. ITP + Oxaloacetate <=> IDP + Phosphoenolpyruvate + CO2 (R00726, EC 4.1.1.32). Catalysed by phosphoenolpyruvate carboxykinase (GTP): pck2, pck1.
  L-Glutamate <=> 2-Oxoglutarate. L-Glutamate + NAD+ + H2O <=> 2-Oxoglutarate + Ammonia + NADH + H+ (R00243, EC 1.4.1.3). Catalysed by glutamate dehydrogenase (NAD(P)+): glud1a, glud1b.
